Transport reactions in Homo sapiens (part 6 of 9)
Subsystem of model_modified (SysBioChalmers/EnzymeConstrained_humanModels), a genome-scale metabolic model of Homo sapiens. It holds 1760 reactions and 344 genes.

- glutamine [extracellular] + Na+ [extracellular] + ornithine [cytosol] => glutamine [cytosol] + Na+ [cytosol] + ornithine [extracellular]. HMR_5839, encoded by SLC7A6. PMID 14770309, 14770310.
- asparagine [extracellular] + Na+ [extracellular] + ornithine [cytosol] => asparagine [cytosol] + Na+ [cytosol] + ornithine [extracellular]. HMR_5884, encoded by SLC7A6. PMID 14770309, 14770310.
- homoserine [extracellular] + Na+ [extracellular] + ornithine [cytosol] => homoserine [cytosol] + Na+ [cytosol] + ornithine [extracellular]. HMR_5899, encoded by SLC7A6. PMID 14770309, 14770310.
- isoleucine [extracellular] + Na+ [extracellular] + ornithine [cytosol] => isoleucine [cytosol] + Na+ [cytosol] + ornithine [extracellular]. HMR_5904, encoded by SLC7A6. PMID 14770309, 14770310.
- lysine [mitochondria] + ornithine [cytosol] + H+ [inner mitochondria] => H+ [mitochondria] + lysine [cytosol] + ornithine [mitochondria]. HMR_6301, encoded by SLC25A15. PMID 14598172.
- homoserine [extracellular] + lysine [cytosol] + Na+ [extracellular] => homoserine [cytosol] + lysine [extracellular] + Na+ [cytosol]. HMR_5897, encoded by SLC7A6. PMID 14770309, 14770310.
- lysine [cytosol] + ornithine [mitochondria] + H+ [inner mitochondria] => H+ [mitochondria] + lysine [mitochondria] + ornithine [cytosol]. HMR_6302, encoded by SLC25A15. PMID 14598172.
- H+ [cytosol] + lysine [mitochondria] => H+ [mitochondria] + lysine [cytosol]. HMR_6321, encoded by SLC25A15. PMID 14598172, 8132483.
- arginine [mitochondria] + ornithine [cytosol] + H+ [inner mitochondria] => arginine [cytosol] + H+ [mitochondria] + ornithine [mitochondria]. HMR_6307, encoded by SLC25A15. PMID 14598172.
- arginine [cytosol] + asparagine [extracellular] + Na+ [extracellular] => arginine [extracellular] + asparagine [cytosol] + Na+ [cytosol]. HMR_5883, encoded by SLC7A6. PMID 14770309, 14770310.
- arginine [cytosol] + homoserine [extracellular] + Na+ [extracellular] => arginine [extracellular] + homoserine [cytosol] + Na+ [cytosol]. HMR_5898, encoded by SLC7A6. PMID 14770309, 14770310.
- arginine [cytosol] + isoleucine [extracellular] + Na+ [extracellular] => arginine [extracellular] + isoleucine [cytosol] + Na+ [cytosol]. HMR_5903, encoded by SLC7A6. PMID 14770309, 14770310.
- arginine [cytosol] + ornithine [mitochondria] + H+ [inner mitochondria] => arginine [mitochondria] + H+ [mitochondria] + ornithine [cytosol]. HMR_6308, encoded by SLC25A15. PMID 14598172.
- arginine [mitochondria] + H+ [cytosol] => arginine [cytosol] + H+ [mitochondria]. HMR_6324, encoded by SLC25A15. PMID 14598172, 8132483.
- arginine [cytosol] + H+ [inner mitochondria] => arginine [mitochondria] + H+ [mitochondria]. HMR_6323, encoded by SLC25A15. PMID 14598172, 18406340.
- arginine [cytosol] + H+ [mitochondria] <=> arginine [mitochondria] + H+ [cytosol]. Arginine Mitochondrial Transport via Ornithine Carrier (EC 4.3.2.1), encoded by SLC25A15. PMID 14598172.
- alanine [extracellular] + arginine [cytosol] + H+ [extracellular] => alanine [cytosol] + arginine [extracellular] + H+ [cytosol]. Transport of Alanine by Y+Lat1 Or Y+Lat2 with Symporter of H, encoded by (SLC7A6 and SLC3A2) or (SLC7A7 and SLC3A2). PMID 11546643, 18195088.
- arginine [cytosol] + glutamine [extracellular] + H+ [extracellular] => arginine [extracellular] + glutamine [cytosol] + H+ [cytosol]. Transport of Glutamine by Y+Lat1 Or Y+Lat2 with Symporter of H, encoded by (SLC7A6 and SLC3A2) or (SLC7A7 and SLC3A2). PMID 11546643, 18195088.
- arginine [cytosol] + H+ [extracellular] + leucine [extracellular] => arginine [extracellular] + H+ [cytosol] + leucine [cytosol]. Transport of Leucine by Y+Lat1 Or Y+Lat2 with Symporter of H, encoded by (SLC7A6 and SLC3A2) or (SLC7A7 and SLC3A2). PMID 11546643, 18195088.
- citrulline [mitochondria] + ornithine [cytosol] + H+ [inner mitochondria] => citrulline [cytosol] + H+ [mitochondria] + ornithine [mitochondria]. HMR_6317, encoded by SLC25A15. PMID 14598172.
- citrulline [cytosol] + glycine [extracellular] + Na+ [extracellular] => citrulline [extracellular] + glycine [cytosol] + Na+ [cytosol]. HMR_5831, encoded by SLC7A6. PMID 14770309, 14770310.
- alanine [extracellular] + citrulline [cytosol] + Na+ [extracellular] => alanine [cytosol] + citrulline [extracellular] + Na+ [cytosol]. HMR_5836, encoded by SLC7A6. PMID 14770309, 14770310.
- citrulline [cytosol] + glutamine [extracellular] + Na+ [extracellular] => citrulline [extracellular] + glutamine [cytosol] + Na+ [cytosol]. HMR_5841, encoded by SLC7A6. PMID 14770309, 14770310.
- citrulline [cytosol] + cysteine [extracellular] + Na+ [extracellular] => citrulline [extracellular] + cysteine [cytosol] + Na+ [cytosol]. HMR_5871, encoded by SLC7A6. PMID 14770309, 14770310.
- citrulline [cytosol] + leucine [extracellular] + Na+ [extracellular] => citrulline [extracellular] + leucine [cytosol] + Na+ [cytosol]. HMR_5876, encoded by SLC7A6. PMID 14770309, 14770310.
- asparagine [extracellular] + citrulline [cytosol] + Na+ [extracellular] => asparagine [cytosol] + citrulline [extracellular] + Na+ [cytosol]. HMR_5886, encoded by SLC7A6. PMID 14770309, 14770310.
- citrulline [cytosol] + homoserine [extracellular] + Na+ [extracellular] => citrulline [extracellular] + homoserine [cytosol] + Na+ [cytosol]. HMR_5901, encoded by SLC7A6. PMID 14770309, 14770310.
- citrulline [cytosol] + isoleucine [extracellular] + Na+ [extracellular] => citrulline [extracellular] + isoleucine [cytosol] + Na+ [cytosol]. HMR_5906, encoded by SLC7A6. PMID 14770309, 14770310.
- citrulline [cytosol] + H+ [cytosol] + ornithine [mitochondria] => citrulline [mitochondria] + H+ [mitochondria] + ornithine [cytosol]. HMR_6318, encoded by SLC25A15. PMID 14598172.
- citrulline [mitochondria] + H+ [inner mitochondria] => citrulline [cytosol] + H+ [mitochondria]. HMR_6327, encoded by SLC25A15. PMID 14598172, 8132483.
- citrulline [mitochondria] <=> citrulline [cytosol]. Citrulline Mitochondrial Transport via Proton Antiport (EC 3.2.1.14), encoded by SLC25A15. PMID 14598172.
- homoserine [extracellular] + Na+ [extracellular] => homoserine [cytosol] + Na+ [cytosol]. HMR_6379, encoded by SLC7A2 or SLC7A1. PMID 12845534, 10823827, 11452978, 15632147.
- H+ [cytosol] + homoserine [extracellular] + Na+ [extracellular] => H+ [extracellular] + homoserine [cytosol] + Na+ [cytosol]. HMR_6383, encoded by SLC7A2 or SLC7A1. PMID 12845534.
- glutamine [extracellular] + H+ [cytosol] + Na+ [extracellular] => glutamine [cytosol] + H+ [extracellular] + Na+ [cytosol]. HMR_6380, encoded by SLC38A5 or SLC38A1 or SLC38A2 or SLC6A14. PMID 12845534.
- glycine [extracellular] + H+ [extracellular] => glycine [cytosol] + H+ [cytosol]. HMR_6371, encoded by SLC36A1 or SLC36A4. PMID 12748860.
- glycine [extracellular] + H+ [cytosol] + Na+ [extracellular] => glycine [cytosol] + H+ [extracellular] + Na+ [cytosol]. HMR_9606, encoded by SLC38A5.
- cysteine [extracellular] + Na+ [extracellular] => cysteine [cytosol] + Na+ [cytosol]. HMR_6377, encoded by SLC1A5 or SLC1A4 or SLC6A14. PMID 12845534, 10823827, 11452978, 15632147.
- asparagine [extracellular] + H+ [cytosol] + Na+ [extracellular] => asparagine [cytosol] + H+ [extracellular] + Na+ [cytosol]. HMR_6382, encoded by SLC38A5 or SLC38A1 or SLC38A2 or SLC6A14. PMID 12845534.
- alanine [extracellular] + H+ [extracellular] => alanine [cytosol] + H+ [cytosol]. HMR_6372, encoded by SLC36A1 or SLC36A4. PMID 12748860.
- alanine [extracellular] + H+ [cytosol] + Na+ [extracellular] => alanine [cytosol] + H+ [extracellular] + Na+ [cytosol]. HMR 9605, encoded by SLC38A5.
- alanine [extracellular] + Na+ [extracellular] + trans-4-hydroxy-L-proline [cytosol] => alanine [cytosol] + Na+ [cytosol] + trans-4-hydroxy-L-proline [extracellular]. Transport of Hydroxy-Proline, encoded by SLC1A4. PMID 14502423, 17475673.
- H+ [extracellular] + Pi [extracellular] => H+ [cytosol] + Pi [cytosol]. HMR_5413, encoded by SLC20A1 or SLC20A2.
- ATP [cytosol] + H2O [cytosol] + 2 K+ [extracellular] + 3 Na+ [cytosol] => ADP [cytosol] + 2 K+ [cytosol] + 3 Na+ [extracellular] + Pi [cytosol]. HMR_5429, encoded by (FXYD2 and ATP1B1 and ATP1A1) or (ATP1B3 and FXYD2 and ATP1A1).
- H+ [cytosol] + Na+ [extracellular] => H+ [extracellular] + Na+ [cytosol]. HMR_5430, encoded by SLC9A1.
- ATP [cytosol] + glutathionyl-leukotriene C4 [cytosol] + H2O [cytosol] => ADP [cytosol] + glutathionyl-leukotriene C4 [extracellular] + Pi [cytosol]. HMR_5443, encoded by ABCC5.
- ATP [cytosol] + H2O [cytosol] + S-glutathionyl-2-4-dinitrobenzene [cytosol] => ADP [cytosol] + Pi [cytosol] + S-glutathionyl-2-4-dinitrobenzene [extracellular]. HMR_5444, encoded by ABCC5.
- ATP [cytosol] + H2O [cytosol] + S-glutathionyl-ethacrynic acid [cytosol] => ADP [cytosol] + Pi [cytosol] + S-glutathionyl-ethacrynic acid [extracellular]. HMR_5445, encoded by ABCC5.
- aspartate [extracellular] + H+ [extracellular] + K+ [cytosol] + 3 Na+ [extracellular] => aspartate [cytosol] + H+ [cytosol] + K+ [extracellular] + 3 Na+ [cytosol]. HMR_5447, encoded by SLC1A1 or SLC1A7. PMID 14530974.
- 2 Na+ [extracellular] + taurine [extracellular] => 2 Na+ [cytosol] + taurine [cytosol]. HMR_5451, encoded by SLC6A6.
- citrate [extracellular] + 3 Na+ [extracellular] => citrate [cytosol] + 3 Na+ [cytosol]. HMR_5996, encoded by SLC7A6. PMID 12739168, 12915942.
- H+ [extracellular] + thiamin [extracellular] => H+ [cytosol] + thiamin [cytosol]. HMR_6059, encoded by SLC19A2. PMID 14770311.
- H+ [cytosol] + thiamin [extracellular] <=> H+ [extracellular] + thiamin [cytosol]. Thiamine Transport in via Proton Antiport, encoded by SLC19A2.
- prostaglandin F2alpha [extracellular] => prostaglandin F2alpha [cytosol]. HMR_6247, encoded by SLC22A3. PMID 12883891, 12856180, 11023036, 1554704, 18021224, 4553030, 793184, 8725559, 8781017, 12739169.
- estrone 3-sulfate [extracellular] => estrone 3-sulfate [cytosol]. HMR_6248, encoded by SLCO2B1. PMID 12883891, 12856180, 11023036, 1554704, 18021224, 4553030, 793184, 8725559, 8781017, 12739169.
- dehydroepiandrosterone sulfate [extracellular] => dehydroepiandrosterone sulfate [cytosol]. HMR_6249, encoded by SLCO2B1. PMID 12883891, 12856180, 11023036, 1554704, 18021224, 4553030, 793184, 8725559, 8781017, 12739169.
- reverse triiodthyronine [cytosol] <=> reverse triiodthyronine [extracellular]. HMR_6257, encoded by SLCO4A1. PMID 12883891, 12856180, 11023036, 1554704, 18021224, 4553030, 793184, 8725559, 8781017, 12739169.
- ascorbate [extracellular] + 2 Na+ [extracellular] => ascorbate [cytosol] + 2 Na+ [cytosol]. HMR_6275, encoded by SLC23A2 or SLC23A1. PMID 12845532.
- ATP [cytosol] + H2O [cytosol] + lipoic acid [extracellular] + 2 Na+ [extracellular] => ADP [cytosol] + lipoic acid [cytosol] + 2 Na+ [cytosol] + Pi [cytosol]. HMR_6406, encoded by SLC5A6. PMID 16415531.
- alpha-tocotrienol [cytosol] <=> alpha-tocotrienol [extracellular]. HMR_6424, no gene assigned.
- gamma-tocotrienol [extracellular] => gamma-tocotrienol [cytosol]. HMR_6439, no gene assigned.
- gamma-tocopherol [cytosol] <=> gamma-tocopherol [extracellular]. HMR_6462, no gene assigned.
- alpha-tocopherol [cytosol] <=> alpha-tocopherol [extracellular]. HMR_6474, encoded by NPC1L1 and SCARB1.
- FAD [cytosol] <=> FAD [extracellular]. HMR_6512, encoded by MTREX or PHPT1 or MTMR1 or PLPP1 or TRNT1 or MTMR2 or SGPP1 or MTMR6 or PLPP2 or PLPP3 or SGPP2. PMID 14977409, 17466261.
- hydrogen-cyanide [cytosol] <=> hydrogen-cyanide [extracellular]. HMR_6516, no gene assigned.
- benzo[a]pyrene [extracellular] => benzo[a]pyrene [cytosol]. HMR_7109, no gene assigned.
- naphthalene [extracellular] => naphthalene [cytosol]. HMR_7111, no gene assigned.
- aflatoxin B1 [extracellular] => aflatoxin B1 [cytosol]. HMR_7113, no gene assigned.
- trichloroethene [extracellular] => trichloroethene [cytosol]. HMR_7115, no gene assigned.
- bromobenzene [extracellular] => bromobenzene [cytosol]. HMR_7117, no gene assigned.
- 7,12-dimethylbenz[a]anthracene [extracellular] => 7,12-dimethylbenz[a]anthracene [cytosol]. HMR_7119, no gene assigned.
- 4-(n-nitrosomethylamino)-1-(3-pyridyl)-1-butanone [extracellular] => 4-(n-nitrosomethylamino)-1-(3-pyridyl)-1-butanone [cytosol]. HMR_7121, no gene assigned.
- 1-nitronaphthalene [extracellular] => 1-nitronaphthalene [cytosol]. HMR_7123, no gene assigned.
- 1,1-dichloroethylene [extracellular] => 1,1-dichloroethylene [cytosol]. HMR_7125, no gene assigned.
- 1,2-dibromoethane [extracellular] => 1,2-dibromoethane [cytosol]. HMR_7127, no gene assigned.
- chondroitin sulfate A (GalNAc4S-GlcA) proteoglycan [Golgi apparatus] => chondroitin sulfate A (GalNAc4S-GlcA) proteoglycan [extracellular]. HMR_7499, encoded by SLC29A2.
- chondroitin sulfate A (GalNAc4S-GlcA) proteoglycan [extracellular] => chondroitin sulfate A (GalNAc4S-GlcA) proteoglycan [lysosome]. HMR_7500, no gene assigned.
- 2 ATP [cytosol] + 2 H2O [cytosol] + 3 histamine [cytosol] => 2 ADP [cytosol] + 3 histamine [extracellular] + 2 Pi [cytosol]. HMR_7633, encoded by SLC18A2.
- 3 5-hydroxy-L-tryptophan [cytosol] + 2 ATP [cytosol] + 2 H2O [cytosol] => 3 5-hydroxy-L-tryptophan [extracellular] + 2 ADP [cytosol] + 2 Pi [cytosol]. HMR_7634, encoded by SLC18A2.
- 3 adrenaline [cytosol] + 2 ATP [cytosol] + 2 H2O [cytosol] => 2 ADP [cytosol] + 3 adrenaline [extracellular] + 2 Pi [cytosol]. HMR_7635, encoded by SLC18A2.
- adrenaline [cytosol] <=> adrenaline [extracellular]. HMR_9192, encoded by SLC29A4.
- D-alanine [extracellular] + H+ [extracellular] => D-alanine [cytosol] + H+ [cytosol]. HMR_7645, encoded by SLC36A1.
- D-alanine [cytosol] => D-alanine [peroxisome]. HMR_7646, encoded by SLC36A1.
- biotin [extracellular] + H+ [extracellular] => biotin [cytosol] + H+ [cytosol]. HMR_7666, encoded by SLC16A1.
- ATP [cytosol] + biotin [extracellular] + H2O [cytosol] + 2 Na+ [extracellular] => ADP [cytosol] + biotin [cytosol] + 2 Na+ [cytosol] + Pi [cytosol]. HMR_7667, encoded by SLC5A6.
- PNP [cytosol] <=> PNP [extracellular]. HMR_7690, no gene assigned.
- ATP [cytosol] + cAMP [cytosol] + H2O [cytosol] => ADP [cytosol] + cAMP [extracellular] + Pi [cytosol]. HMR_7691, encoded by ABCC5 or ABCC4.
- ATP [cytosol] + cGMP [cytosol] + H2O [cytosol] => ADP [cytosol] + cGMP [extracellular] + Pi [cytosol]. HMR_7692, encoded by ABCC5 or ABCC4.
- heme [cytosol] <=> heme [extracellular]. HMR_7735, encoded by SLC46A1. PMID 17129779.
- ethanolamine [cytosol] <=> ethanolamine [extracellular]. HMR_7896, no gene assigned.
- ITP [cytosol] <=> ITP [extracellular]. HMR 7898, no gene assigned.
- dITP [cytosol] <=> dITP [extracellular]. HMR 7900, no gene assigned.
- Na+ [extracellular] + selenate [extracellular] => Na+ [cytosol] + selenate [cytosol]. HMR_7904, encoded by SLC13A1.
- ATP [cytosol] + estrone-glucuronide [cytosol] + H2O [cytosol] => ADP [cytosol] + estrone-glucuronide [extracellular] + Pi [cytosol]. HMR_7964, encoded by ABCC3.
- androsterone-glucuronide [cytosol] + ATP [cytosol] + H2O [cytosol] => ADP [cytosol] + androsterone-glucuronide [extracellular] + Pi [cytosol]. HMR_7967, encoded by ABCC1.
- ATP [cytosol] + etiocholan-3alpha-ol-17-one 3-glucuronide [cytosol] + H2O [cytosol] => ADP [cytosol] + etiocholan-3alpha-ol-17-one 3-glucuronide [extracellular] + Pi [cytosol]. HMR_7982, encoded by ABCC1.
- 16-glucuronide-estriol [cytosol] + ATP [cytosol] + H2O [cytosol] => 16-glucuronide-estriol [extracellular] + ADP [cytosol] + Pi [cytosol]. HMR_7986, encoded by ABCC1.
- 5alpha-dihydrotestosterone-glucuronide [cytosol] + ATP [cytosol] + H2O [cytosol] => 5alpha-dihydrotestosterone-glucuronide [extracellular] + ADP [cytosol] + Pi [cytosol]. HMR_7990, encoded by ABCC1.
- ebastine [cytosol] <=> ebastine [extracellular]. HMR_8057, no gene assigned.
- digalactosylceramidesulfate [cytosol] <=> digalactosylceramidesulfate [extracellular]. HMR_8214, no gene assigned.
- acetyl-CoA [cytosol] <=> acetyl-CoA [Golgi apparatus]. HMR_8225, encoded by SLC33A1.
- L-arabinose [cytosol] <=> L-arabinose [extracellular]. HMR_8340, no gene assigned.
- 4-aminobutyrate [extracellular] + H+ [extracellular] => 4-aminobutyrate [cytosol] + H+ [cytosol]. HMR_8354, encoded by SLC36A1.
- chitin-component [cytosol] <=> chitin-component [extracellular]. HMR 8374, no gene assigned.
- maltodecaose [cytosol] <=> maltodecaose [extracellular]. HMR 8567, no gene assigned.
- aquacob(III)alamin [extracellular] => aquacob(III)alamin [cytosol]. HMR_8612, no gene assigned.
- cytosine [cytosol] <=> cytosine [extracellular]. HMR_8636, encoded by SLC29A2.
- D-tagatose [extracellular] => D-tagatose [cytosol]. HMR_8760, no gene assigned.
- dehydroascorbic acid [cytosol] <=> dehydroascorbic acid [extracellular]. HMR_8846, encoded by SLC2A1.
- ATP [cytosol] + H2O [cytosol] + testosterone glucuronide [cytosol] => ADP [cytosol] + Pi [cytosol] + testosterone glucuronide [extracellular]. HMR_8850, encoded by ABCC1.
- 16-hydroxyhexadecanoic acid [cytosol] <=> 16-hydroxyhexadecanoic acid [extracellular]. HMR_8865, no gene assigned.
- GQ1b [cytosol] <=> GQ1b [extracellular]. HMR_8901, no gene assigned.
- Na+ [extracellular] + NH3 [cytosol] => Na+ [cytosol] + NH3 [extracellular]. HMR_8925, encoded by SLC9A1.
- D-proline [extracellular] + H+ [extracellular] => D-proline [cytosol] + H+ [cytosol]. HMR_8929, encoded by SLC36A1.
- ATP [cytosol] + H2O [cytosol] + 2 Na+ [extracellular] + pantothenate [extracellular] => ADP [cytosol] + 2 Na+ [cytosol] + pantothenate [cytosol] + Pi [cytosol]. HMR_8930, encoded by SLC5A6.
- progesterone [cytosol] <=> progesterone [extracellular]. HMR_8931, no gene assigned.
- ATP [cytosol] + H2O [cytosol] + prostaglandin E1 [cytosol] => ADP [cytosol] + Pi [cytosol] + prostaglandin E1 [extracellular]. HMR_8934, encoded by ABCC4.
- XTP [cytosol] <=> XTP [extracellular]. HMR_9173, no gene assigned.
- etiocholanolone [cytosol] <=> etiocholanolone [extracellular]. HMR 9178, no gene assigned.
- ADP-glucose [cytosol] <=> ADP-glucose [extracellular]. HMR_9183, no gene assigned.
- ADP-mannose [cytosol] <=> ADP-mannose [extracellular]. HMR 9184, no gene assigned.
- hyodeoxycholate [cytosol] <=> hyodeoxycholate [extracellular]. HMR 9188, no gene assigned.
- 2 Na+ [extracellular] + pantothenate [extracellular] => 2 Na+ [cytosol] + pantothenate [cytosol]. HMR_9607, encoded by SLC5A6.
- lipoic acid [extracellular] + 2 Na+ [extracellular] => lipoic acid [cytosol] + 2 Na+ [cytosol]. HMR 9608, encoded by SLC5A6.
- biotin [extracellular] + 2 Na+ [extracellular] => biotin [cytosol] + 2 Na+ [cytosol]. HMR 9609, encoded by SLC5A6.
- D-glucitol [cytosol] <=> D-glucitol [extracellular]. HMR_4312, encoded by ARCN1 or COPE or COPA or COPB1 or COPG2 or COPG1 or COPB2.
- hexanoyl-CoA [cytosol] <=> hexanoyl-CoA [mitochondria]. HMR_0169, encoded by DBI.
- acyl-CoA-CL pool [cytosol] => acyl-CoA-CL pool [mitochondria]. HMR_0578, no gene assigned. PMID 1550861.
- 5(S)-HPETE [cytosol] <=> 5(S)-HPETE [mitochondria]. HMR 0962, no gene assigned.
- 5-oxo-6-trans-LTB4 [cytosol] <=> 5-oxo-6-trans-LTB4 [mitochondria]. HMR_1145, no gene assigned.
- 20-COOH-10,11-dihydro-LTB4 [cytosol] <=> 20-COOH-10,11-dihydro-LTB4 [mitochondria]. HMR 1243, no gene assigned.
- vitamin D3 [cytosol] + H+ [inner mitochondria] => H+ [mitochondria] + vitamin D3 [mitochondria]. HMR_2116, encoded by FOSL1.
- 2-methyl-3-oxopropanoate [cytosol] <=> 2-methyl-3-oxopropanoate [mitochondria]. HMR_3762, no gene assigned.
- L-glutamate 5-semialdehyde [cytosol] <=> L-glutamate 5-semialdehyde [mitochondria]. HMR_3818, no gene assigned.
- nicotinamide D-ribonucleotide [cytosol] <=> nicotinamide D-ribonucleotide [mitochondria]. HMR 4266, no gene assigned.
- pantetheine [cytosol] <=> pantetheine [mitochondria]. HMR_4720, no gene assigned.
- N-pantothenoylcysteine [cytosol] <=> N-pantothenoylcysteine [mitochondria]. HMR_4729, no gene assigned.
- 5-aminolevulinate [cytosol] <=> 5-aminolevulinate [mitochondria]. HMR_4743, no gene assigned.
- protoporphyrinogen IX [cytosol] => protoporphyrinogen IX [mitochondria]. HMR_4754, encoded by ABCB6.
- protoporphyrin [cytosol] <=> protoporphyrin [mitochondria]. HMR 4756, encoded by ABCB6.
- heme [cytosol] <=> heme [mitochondria]. HMR_4760, encoded by ABCB6. PMID 17785948.
- GDP [cytosol] + GTP [mitochondria] <=> GDP [mitochondria] + GTP [cytosol]. HMR_4843, encoded by ALDH3A1 or ALDH1A3. PMID 11078702.
- CoA [cytosol] <=> CoA [mitochondria]. HMR_4914, encoded by SLC25A16. PMID 14598172.
- guanosine [mitochondria] => guanosine [cytosol]. HMR_5036, encoded by SLC29A1. PMID 12838422, 12006583, 14747464, 16595656, 17187757, 17279066, 7479738.
- guanosine [cytosol] <=> guanosine [extracellular]. HMR_5037, encoded by SLC29A1 or SLC29A2. PMID 12838422, 12006583, 14747464, 16595656, 17187757, 17279066, 7479738.
- guanosine [extracellular] + Na+ [extracellular] => guanosine [cytosol] + Na+ [cytosol]. HMR_5129, encoded by SLC28A3. PMID 12856181, 10772724.
- guanosine [cytosol] <=> guanosine [lysosome]. HMR_7729, encoded by SLC29A3.
- guanosine [extracellular] + H+ [extracellular] <=> guanosine [cytosol] + H+ [cytosol]. Guanosine Transport in via Proton Symport Reversible, encoded by SLC28A3.
- guanosine [extracellular] + 2 Na+ [extracellular] => guanosine [cytosol] + 2 Na+ [cytosol]. HMR_6360, encoded by SLC28A3. PMID 12856181.
- Pi [cytosol] + H+ [inner mitochondria] => H+ [mitochondria] + Pi [mitochondria]. HMR_5043, encoded by SLC25A3. PMID 14598172, 18406340, 2670944, 8132483.
- mitoApo-[ACP] [cytosol] => mitoApo-[ACP] [mitochondria]. HMR_5222, no gene assigned.
- apocytochrome-C [cytosol] <=> apocytochrome-C [mitochondria]. HMR_5227, no gene assigned.
- ADP [cytosol] + ATP [mitochondria] <=> ADP [mitochondria] + ATP [cytosol]. HMR_6328, encoded by SLC25A5 or SLC25A4 or ENSG00000169100. PMID 1459, 18406340, 8132483, 14598172.
- ATP [mitochondria] + dATP [cytosol] => ATP [cytosol] + dATP [mitochondria]. HMR_6338, encoded by SLC25A19. PMID 14598172.
- ATP [mitochondria] + dGTP [cytosol] => ATP [cytosol] + dGTP [mitochondria]. HMR_6339, encoded by SLC25A19. PMID 14598172.
- ATP [mitochondria] + dUTP [cytosol] => ATP [cytosol] + dUTP [mitochondria]. HMR_6340, encoded by SLC25A19. PMID 14598172.
- ADP [mitochondria] + dATP [cytosol] => ADP [cytosol] + dATP [mitochondria]. HMR_6341, encoded by SLC25A19. PMID 14598172.
- ADP [mitochondria] + dGTP [cytosol] => ADP [cytosol] + dGTP [mitochondria]. HMR_6342, encoded by SLC25A19. PMID 14598172.
- ADP [mitochondria] + dUTP [cytosol] => ADP [cytosol] + dUTP [mitochondria]. HMR_6343, encoded by SLC25A19. PMID 14598172.
- Pi [mitochondria] + sn-glycerol-3-phosphate [cytosol] => Pi [cytosol] + sn-glycerol-3-phosphate [mitochondria]. HMR_6389, encoded by SLC37A1. PMID 12811562.
- 13-carboxy-alpha-tocotrienol [cytosol] => 13-carboxy-alpha-tocotrienol [mitochondria]. HMR_6431, no gene assigned.
- 3-carboxy-alpha-chromanol [cytosol] <=> 3-carboxy-alpha-chromanol [mitochondria]. HMR_6438, no gene assigned.
- 13-carboxy-gamma-tocotrienol [cytosol] => 13-carboxy-gamma-tocotrienol [mitochondria]. HMR_6446, no gene assigned.
- gamma-carboxyethyl-hydroxychroman [mitochondria] => gamma-carboxyethyl-hydroxychroman [cytosol]. HMR_6454, no gene assigned.
- 13-carboxy-gamma-tocopherol [cytosol] => 13-carboxy-gamma-tocopherol [mitochondria]. HMR_6469, no gene assigned.
- 13-carboxy-alpha-tocopherol [cytosol] => 13-carboxy-alpha-tocopherol [mitochondria]. HMR_6481, no gene assigned.
- all-trans-decaprenyl-diphosphate [cytosol] <=> all-trans-decaprenyl-diphosphate [mitochondria]. HMR_6902, no gene assigned.
- H+ [inner mitochondria] => H+ [mitochondria]. HMR_7638, encoded by SLC25A14 or SLC25A27 or UCP2.
- glyoxalate [cytosol] <=> glyoxalate [mitochondria]. HMR_7708, no gene assigned.
- succinyl-CoA [cytosol] + H+ [inner mitochondria] => H+ [mitochondria] + succinyl-CoA [mitochondria]. HMR 7757, encoded by DBI.
- choloyl-CoA [cytosol] + H+ [inner mitochondria] => choloyl-CoA [mitochondria] + H+ [mitochondria]. HMR 7758, encoded by DBI.
- SAH [cytosol] + SAM [mitochondria] <=> SAH [mitochondria] + SAM [cytosol]. HMR_7769, encoded by SLC25A26. PMID 14674884.
- ATP [mitochondria] + dTTP [cytosol] => ATP [cytosol] + dTTP [mitochondria]. HMR_7833, encoded by SLC25A19.
- ADP [mitochondria] + dTTP [cytosol] => ADP [cytosol] + dTTP [mitochondria]. HMR_7834, encoded by SLC25A19.
- ADP [mitochondria] + dCTP [cytosol] => ADP [cytosol] + dCTP [mitochondria]. HMR_7845, encoded by SLC25A19.
- ATP [mitochondria] + dCTP [cytosol] => ATP [cytosol] + dCTP [mitochondria]. HMR_7846, encoded by SLC25A19.
- calcidiol [cytosol] <=> calcidiol [mitochondria]. HMR_8009, no gene assigned.
- acetaldehyde [cytosol] <=> acetaldehyde [mitochondria]. HMR_8356, no gene assigned.
- O2- [cytosol] <=> O2- [mitochondria]. HMR_8411, no gene assigned.
- lactaldehyde [cytosol] <=> lactaldehyde [mitochondria]. HMR 8505, no gene assigned.
- (R)-S-lactoylglutathione [cytosol] <=> (R)-S-lactoylglutathione [mitochondria]. HMR 8510, no gene assigned.
- indole-3-acetaldehyde [cytosol] <=> indole-3-acetaldehyde [mitochondria]. HMR_8562, no gene assigned.
- cob(II)alamin [cytosol] => cob(II)alamin [mitochondria]. HMR_8614, encoded by ENSG00000151611.
- hydroxypyruvate [cytosol] <=> hydroxypyruvate [mitochondria]. HMR 8776, no gene assigned.
- imidazole-4-acetaldehyde [cytosol] <=> imidazole-4-acetaldehyde [mitochondria]. HMR_8785, no gene assigned.
- leukotriene B4 [cytosol] <=> leukotriene B4 [peroxisome]. HMR 1104, no gene assigned.
- 5-oxo-6-trans-LTB4 [cytosol] <=> 5-oxo-6-trans-LTB4 [peroxisome]. HMR_1144, no gene assigned.
- 20-COOH-10,11-dihydro-LTB4 [cytosol] <=> 20-COOH-10,11-dihydro-LTB4 [peroxisome]. HMR 1242, no gene assigned.
- leukotriene E4 [cytosol] => leukotriene E4 [peroxisome]. HMR_1286, no gene assigned.
- (R)-mevalonate [cytosol] <=> (R)-mevalonate [peroxisome]. HMR_1443, encoded by SLC16A1. PMID 17180682.
- (6Z,9Z,12Z,15Z,18Z)-tetracosapentaenoyl-CoA [cytosol] <=> (6Z,9Z,12Z,15Z,18Z)-tetracosapentaenoyl-CoA [peroxisome]. HMR_2407, encoded by ABCD1.
- (6Z,9Z,12Z,15Z,18Z,21Z)-tetracosahexaenoyl-CoA [cytosol] <=> (6Z,9Z,12Z,15Z,18Z,21Z)-tetracosahexaenoyl-CoA [peroxisome]. HMR_2509, encoded by ABCD1.
- ATP [cytosol] + H2O [cytosol] + propanoyl-CoA [cytosol] => ADP [cytosol] + Pi [cytosol] + propanoyl-CoA [peroxisome]. HMR_3008, encoded by IDH3G or ABCD1 or SLC6A8 or SSR4 or BCAP31 or PLXNB3. PMID 18619829.
- (13Z)-eicosenoyl-CoA [cytosol] + ATP [cytosol] + H2O [cytosol] => (13Z)-eicosenoyl-CoA [peroxisome] + ADP [cytosol] + Pi [cytosol]. HMR_3017, encoded by IDH3G or ABCD1 or SLC6A8 or SSR4 or BCAP31 or PLXNB3. PMID 18619829.
- tricosanoyl-CoA [cytosol] <=> tricosanoyl-CoA [peroxisome]. HMR 3018, encoded by ABCD1.
- (15Z)-tetracosenoyl-CoA [cytosol] => (15Z)-tetracosenoyl-CoA [peroxisome]. HMR_3020, encoded by ABCD1.
- 12,15,18,21-tetracosatetraenoyl-CoA [cytosol] <=> 12,15,18,21-tetracosatetraenoyl-CoA [peroxisome]. HMR 3021, encoded by ABCD1.
- hexacosanoyl-CoA [cytosol] <=> hexacosanoyl-CoA [peroxisome]. HMR_3022, encoded by ABCD1. PMID 18757502.
- hexacosenoyl-CoA [cytosol] => hexacosenoyl-CoA [peroxisome]. HMR 3023, encoded by ABCD1.
- (9Z,12Z,15Z,18Z,21Z)-tetracosapentaenoyl-CoA [cytosol] <=> (9Z,12Z,15Z,18Z,21Z)-tetracosapentaenoyl-CoA [peroxisome]. HMR_3024, encoded by ABCD1.
- (9Z,12Z,15Z,18Z)-tetracosatetraenoyl-CoA [cytosol] <=> (9Z,12Z,15Z,18Z)-tetracosatetraenoyl-CoA [peroxisome]. HMR_3025, encoded by ABCD1.
- AMP [peroxisome] + ATP [cytosol] => AMP [cytosol] + ATP [peroxisome]. HMR_3473, encoded by SLC25A17. PMID 16756494, 9874197, 12445829, 14598172, 18406340, 9759482.
- DHAP [cytosol] <=> DHAP [peroxisome]. HMR_4393, no gene assigned. PMID 17045662.
- ADP [cytosol] + ATP [peroxisome] <=> ADP [peroxisome] + ATP [cytosol]. HMR_4908, encoded by NME1-NME2 or NME3 or NME4 or NME7 or AK9 or NME6 or NME1 or NME2. PMID 1459, 18406340, 8132483, 14598172.
- spermine [cytosol] <=> spermine [peroxisome]. HMR_6928, no gene assigned.
- acylglycerone-phosphate [cytosol] <=> acylglycerone-phosphate [peroxisome]. HMR_7590, no gene assigned.
- alkyl-glycerone-3-phosphate [cytosol] <=> alkyl-glycerone-3-phosphate [peroxisome]. HMR_7596, no gene assigned.
- O2- [cytosol] <=> O2- [peroxisome]. HMR_8414, no gene assigned.
- ethanol [cytosol] <=> ethanol [peroxisome]. HMR_8756, no gene assigned.
- leukotriene A4 [cytosol] <=> leukotriene A4 [nucleus]. HMR_1094, no gene assigned.
- deamido-NAD [cytosol] <=> deamido-NAD [nucleus]. HMR_4274, no gene assigned.
- NH3 [cytosol] <=> NH3 [nucleus]. HMR_4277, no gene assigned.
- CMP-N-acetylneuraminate [cytosol] <=> CMP-N-acetylneuraminate [nucleus]. HMR_4535, encoded by SLC35A1.
- thioredoxin [cytosol] <=> thioredoxin [nucleus]. HMR 6617, no gene assigned.
- 5-pp-inspP5 [cytosol] <=> 5-pp-inspP5 [nucleus]. HMR_7653, no gene assigned.
- biocytin [cytosol] <=> biocytin [nucleus]. HMR_7664, no gene assigned.
- SAM [cytosol] <=> SAM [nucleus]. HMR_7765, no gene assigned.
- SAH [cytosol] <=> SAH [nucleus]. HMR_7767, no gene assigned.
- GTP [cytosol] <=> GTP [nucleus]. HMR_7792, no gene assigned.
- UTP [cytosol] <=> UTP [nucleus]. HMR_7796, encoded by (NUP160 and NUP133 and NUP37 and NUP98 and NUP107 and NUP43 and NUP85) or NUP50 or NUP188 or NUP93 or NUP88 or NUP155 or NUP153 or NUP214 or NUP210 or NUP42 or NUP54 or NUP58 or RANBP2 or NUP205 or NUP35 or NUP62CL or NUP62 or LENG9.
- L-lysine [cytosol] <=> L-lysine [nucleus]. HMR_8024, no gene assigned.
- N6,N6,N6-trimethyl-L-lysine [nucleus] => N6,N6,N6-trimethyl-L-lysine [endoplasmic reticulum]. HMR_8028, no gene assigned.
- cGMP [cytosol] <=> cGMP [nucleus]. HMR_8082, no gene assigned.
- O2- [cytosol] <=> O2- [nucleus]. HMR_8412, no gene assigned.
- DNA [cytosol] <=> DNA [nucleus]. HMR_8639, no gene assigned.
- nicotinamide D-ribonucleotide [cytosol] <=> nicotinamide D-ribonucleotide [nucleus]. HMR_8789, no gene assigned.
- PI pool [cytosol] <=> PI pool [nucleus]. HMR_8828, no gene assigned.
- 1D-myo-inositol-1,3,4,6-tetrakisphosphate [cytosol] <=> 1D-myo-inositol-1,3,4,6-tetrakisphosphate [nucleus]. HMR_8840, no gene assigned.
- 1D-myo-inositol-bisdiphosphate-tetrakisphosphate [cytosol] <=> 1D-myo-inositol-bisdiphosphate-tetrakisphosphate [nucleus]. HMR_8844, no gene assigned.
- se-adenosylselenomethionine [cytosol] <=> se-adenosylselenomethionine [nucleus]. HMR_8638, no gene assigned.
- glucosylceramide pool [cytosol] <=> glucosylceramide pool [lysosome]. HMR 0769, no gene assigned.
- GM1 [cytosol] <=> GM1 [lysosome]. HMR 0831, no gene assigned.
- PAPS [cytosol] <=> PAPS [lysosome]. HMR_0929, no gene assigned.
- cholesterol [cytosol] <=> cholesterol [lysosome]. HMR_1917, encoded by HDLBP or NPC1.
- cholesterol [lysosome] <=> cholesterol [mitochondria]. HMR_5046, encoded by STARD3.
- chitobiose [extracellular] => chitobiose [lysosome]. HMR_3987, no gene assigned. PMID 17267599.
- ADP [lysosome] + ATP [cytosol] => ADP [cytosol] + ATP [lysosome]. HMR_4907, encoded by NME1-NME2 or NME3 or NME4 or NME7 or AK9 or NME6 or NME1 or NME2. PMID 1459, 18406340, 8132483, 14598172.
- Pi [lysosome] => Pi [cytosol]. HMR_5047, encoded by SLC25A19. PMID 8691743.
- arginine [lysosome] => arginine [cytosol]. HMR_5048, encoded by SLC36A1. PMID 17466261, 7718542, 10049700, 10072483, 10391915, 10574970, 11004451, 11311135, 11389679, 11557028, 11564694, 11742812, 11827462, 12117417, 12824232, 14574404, 14770310, 7690540, 9751058, 9759917, 12883891, 16288981, 1904693, 4424190, 6432599, 9868191, 15465786, 16082501.
- asparagine [lysosome] => asparagine [cytosol]. HMR_5049, encoded by SLC36A1. PMID 11452978.
- aspartate [lysosome] => aspartate [cytosol]. HMR_5050, encoded by SLC36A1.
- cysteine [lysosome] => cysteine [cytosol]. HMR_5051, encoded by SLC36A1. PMID 911815.
- glutamine [lysosome] => glutamine [cytosol]. HMR_5052, encoded by SLC36A1. PMID 11311135, 11742806, 15280038, 16785209, 9829974.
- glycine [lysosome] => glycine [cytosol]. HMR_5053, encoded by SLC36A1. PMID 16171773, 911815.
- histidine [lysosome] => histidine [cytosol]. HMR_5054, encoded by SLC36A1. PMID 14770310, 11004451, 15465786, 16082501, 17466261, 7718542, 10049700, 10072483, 10391915, 10574970, 11311135, 11389679, 11557028, 11564694, 11742812, 11827462, 12117417, 12824232, 14574404, 7690540, 9751058, 9759917, 12883891, 16288981, 1904693, 4424190, 6432599, 9868191.
- leucine [lysosome] => leucine [cytosol]. HMR_5055, encoded by SLC36A1. PMID 911815, 12930836, 16288981.
- lysine [lysosome] => lysine [cytosol]. HMR_5056, encoded by SLC36A1. PMID 17466261, 7718542, 10049700, 10072483, 10391915, 10574970, 11004451, 11311135, 11389679, 11557028, 11564694, 11742812, 11827462, 12117417, 12824232, 14574404, 14770310, 7690540, 9751058, 9759917, 12883891, 16288981, 1904693, 4424190, 6432599, 9868191, 15465786, 16082501.
- methionine [lysosome] => methionine [cytosol]. HMR_5057, encoded by SLC36A1. PMID 12930836, 16288981, 911815, 10049700, 10574970, 11389679, 11557028, 11564694, 12824232, 14574404.
- phenylalanine [lysosome] => phenylalanine [cytosol]. HMR_5058, encoded by SLC36A1. PMID 10049700, 10574970, 11389679, 11557028, 11564694, 12824232, 14574404.
- proline [lysosome] => proline [cytosol]. HMR_5059, encoded by SLC36A1. PMID 11004451, 911815.
- serine [lysosome] => serine [cytosol]. HMR_5060, encoded by SLC36A1. PMID 11004451, 911815.
- tryptophan [lysosome] => tryptophan [cytosol]. HMR_5061, encoded by SLC36A1.
- tyrosine [lysosome] => tyrosine [cytosol]. HMR_5062, encoded by SLC36A1. PMID 12930836, 16288981, 911815, 10049700, 10574970, 11389679, 11557028, 11564694, 12824232, 14574404.
- valine [lysosome] => valine [cytosol]. HMR_5063, encoded by SLC36A1.
- alanine [lysosome] => alanine [cytosol]. HMR_5064, encoded by SLC36A1. PMID 4684694, 911815.
- isoleucine [lysosome] => isoleucine [cytosol]. HMR_5065, encoded by SLC36A1. PMID 11004451, 11078698, 11311135, 11742806, 16785209, 911815.
- threonine [lysosome] => threonine [cytosol]. HMR_5066, encoded by SLC36A1. PMID 911815.
- glutamate [lysosome] => glutamate [cytosol]. HMR_5067, encoded by SLC36A1.
- antichymotrypsin [extracellular] => antichymotrypsin [lysosome]. HMR_5199, no gene assigned.
- antitrypsin [extracellular] => antitrypsin [lysosome]. HMR_5201, no gene assigned. PMID 12023832, 15843442, 2396980, 3578517, 7544533, 9160046.
- haptoglobin [extracellular] => haptoglobin [lysosome]. HMR_5214, no gene assigned.
- H+ [cytosol] + N-acetylneuraminate [cytosol] <=> H+ [lysosome] + N-acetylneuraminate [lysosome]. HMR_7196, encoded by SLC17A5.
- heparan sulfate proteoglycan [extracellular] => heparan sulfate proteoglycan [lysosome]. HMR_7224, no gene assigned.
- keratan sulfate I [extracellular] => keratan sulfate I [lysosome]. HMR_7374, no gene assigned.
- keratan sulfate II (core 2-linked) [extracellular] => keratan sulfate II (core 2-linked) [lysosome]. HMR_7454, no gene assigned.
- keratan sulfate II (core 4-linked) [extracellular] => keratan sulfate II (core 4-linked) [lysosome]. HMR_7483, no gene assigned.
- chondroitin sulfate B - dermatan sulfate (IdoA2S-GalNAc4S) proteoglycan [extracellular] => chondroitin sulfate B - dermatan sulfate (IdoA2S-GalNAc4S) proteoglycan [lysosome]. HMR_7512, no gene assigned.
- chondroitin sulfate C (GalNAc6S-GlcA) proteoglycan [extracellular] => chondroitin sulfate C (GalNAc6S-GlcA) proteoglycan [lysosome]. HMR_7524, no gene assigned.
- chondroitin sulfate D (GlcNAc6S-GlcA2S) proteoglycan [extracellular] => chondroitin sulfate D (GlcNAc6S-GlcA2S) proteoglycan [lysosome]. HMR_7540, no gene assigned.
- chondroitin sulfate E (GalNAc4,6diS-GlcA) proteoglycan [extracellular] => chondroitin sulfate E (GalNAc4,6diS-GlcA) proteoglycan [lysosome]. HMR_7556, no gene assigned.
- hyaluronate [extracellular] => hyaluronate [lysosome]. HMR_7570, no gene assigned.
- PA6 [extracellular] => PA6 [lysosome]. HMR_7581, no gene assigned.
- n2m2nmasn [extracellular] => n2m2nmasn [lysosome]. HMR_7584, no gene assigned.